Cyanoamino acid metabolism - Halomonas sp. SF2003
KEGG pathway haf00460
Organism: Halomonas sp. SF2003 (Prokaryotes > Bacteria > other Gammaproteobacteria > Halomonas)
Projected from a reference pathway through KEGG orthologs, so not all of it need apply to this organism.
Class: Metabolism > Metabolism of other amino acids

[Reactions]
L-Asparagine => L-Aspartate. L-Asparagine + H2O <=> L-Aspartate + Ammonia (R00485, EC 3.5.1.1). Catalysed by L-asparaginase: C8233_02935, C8233_06400.
3-Cyano-L-alanine => gamma-Glutamyl-beta-cyanoalanine. 3-Cyano-L-alanine + L-Glutamate <=> gamma-Glutamyl-beta-cyanoalanine + H2O (R03970, EC 2.3.2.2). Catalysed by gamma-glutamyltranspeptidase / glutathione hydrolase: ggt (C8233_08030).
3-Aminopropiononitrile => gamma-Glutamyl-beta-aminopropiononitrile. 3-Aminopropiononitrile + L-Glutamate <=> gamma-Glutamyl-beta-aminopropiononitrile + H2O (R03971, EC 2.3.2.2). Catalysed by gamma-glutamyltranspeptidase / glutathione hydrolase: ggt.
Dhurrin => (S)-4-Hydroxymandelonitrile. Dhurrin + H2O <=> (S)-4-Hydroxymandelonitrile + beta-D-Glucose (R10035, EC 3.2.1.21). Catalysed by beta-glucosidase: C8233_01610.
Glycine <=> L-Serine. 5,10-Methylenetetrahydrofolate + Glycine + H2O <=> Tetrahydrofolate + L-Serine (R00945, EC 2.1.2.1). Catalysed by glycine hydroxymethyltransferase: glyA (C8233_08865), glyA (C8233_15645).
Prunasin => Mandelonitrile. Prunasin + H2O <=> Mandelonitrile + D-Glucose (R02558, EC 3.2.1.21). Catalysed by beta-glucosidase: C8233_01610.
Amygdalin => Prunasin. Prunasin + D-Glucose <=> Amygdalin + H2O (R02985, EC 3.2.1.21). Catalysed by beta-glucosidase: C8233_01610.
Lotaustralin => (2R)-2-Hydroxy-2-methylbutanenitrile. Lotaustralin + H2O <=> (2R)-2-Hydroxy-2-methylbutanenitrile + beta-D-Glucose (R10039, EC 3.2.1.21). Catalysed by beta-glucosidase: C8233_01610.
Linamarin => Acetone cyanohydrin. Linamarin + H2O <=> Acetone cyanohydrin + beta-D-Glucose (R10040, EC 3.2.1.21). Catalysed by beta-glucosidase: C8233_01610.
